Model Exported from COBRA Toolbox (CarolinSchulte/bacteroid-metabolism): Co-factor metabolism
Organism: an organism or community that the file does not name
4 reactions and 4 genes.

- NADP + 5-10-Methylenetetrahydrofolate <=> NADPH + 5-10-Methenyltetrahydrofolate in the cytosol_0. 5-10-methylenetetrahydrofolate oxidoreductase (EC 1.5.1.5), encoded by RL_RS03895. FolD detected in bacteroid proteome
- H2O + 5-10-Methenyltetrahydrofolate <=> H+ + 10-Formyltetrahydrofolate in the cytosol_0. 5,10-Methenyltetrahydrofolate 5-hydrolase(decyclizing) (EC 3.5.4.9), encoded by RL_RS03895. Detected in bacteroid proteome
- H2O + 10-Formyltetrahydrofolate => Formate + H+ + Tetrahydrofolate in the cytosol_0. 10-Formyltetrahydrofolate amidohydrolase (EC 3.5.1.10), encoded by RL_RS01225 and RL_RS32550.
- ATP + Formate + Tetrahydrofolate <=> ADP + Phosphate + 10-Formyltetrahydrofolate in the cytosol_0. Formate:tetrahydrofolate ligase (ADP-forming) (EC 6.3.4.3), encoded by RL_RS18150.